PJ (cumbof/muODE): reductive monocarboxylic acid cycle
Organism: an organism or community that the file does not name
3 reactions and 2 genes.

reaction | equation | compartment | EC | gene rule | PMID
rxn04794_c0: propanoyl-CoA:formate C-propanoyltransferase | CoA + 2-Oxobutyrate => Formate + Propionyl-CoA | cytosol | 2.3.1.-, 2.3.1.54 | CP102285_1_2716 | -
rxn00157_c0: Acetyl-CoA:formate C-acetyltransferase | Pyruvate + CoA => Acetyl-CoA + Formate | cytosol | 2.3.1.54 | CP102285_1_1490 or CP102285_1_2716 | -
rxn05938_c0: pyruvate ferredoxin oxidoreductase | H+ + CO2 + Acetyl-CoA + 2 Reducedferredoxin <=> Pyruvate + CoA + 2 Oxidizedferredoxin | cytosol | 1.2.7.1 | - | -

Genes: CP102285_1_1490, CP102285_1_2716